Thiamine metabolism in Gardnerella vaginalis
Subsystem of 2702.436 (emmamglass/bacterialvaginosis_interactions), a genome-scale metabolic model of Gardnerella vaginalis. It holds 6 reactions and 4 genes.
The model file names no subsystems; reactions are grouped by the subsystem or pathway that their identifiers have in BiGG, VMH, KEGG or MetaCyc, so a group may be only a fragment of its pathway.
Identifiers like gvg:HMPREF0421_20209 are KEGG genes, often of other species, which seem to stand in for this genome's matching genes.

- Toxopyrimidine + ATP ⇌ ADP + H+ + 4-Amino-5-phosphomethyl-2-methylpyrimidine in the cytosol. Hydroxymethylpyrimidine Kinase (Phosphorylating) (EC 2.7.1.49), encoded by gvg:HMPREF0421_20209.
- 4-Amino-5-phosphomethyl-2-methylpyrimidine + ATP ⇌ 4-Amino-2-methyl-5-diphosphomethylpyrimidine + ADP in the cytosol. Hydroxymethylpyrimidine Phosphokinase (EC 2.7.4.7), encoded by gvg:HMPREF0421_20209.
- 4-Methyl-5--2-hydroxyethyl-thiazole + ATP ⇌ 4-Methyl-5--2-phosphoethyl-thiazole + ADP + H+ in the cytosol. Hydroxyethylthiazole Kinase (EC 2.7.1.50), encoded by gvh:HMPREF9231_0090.
- Thiamine phosphate + H2O → Thiamin + Phosphate + H+ in the cytosol. Rxnqt-4191.D (EC 3.1.3.-, 3.1.3.100, 3.1.3.2), encoded by psuu:Psuf_007680.
- ATP + Thiamin ⇌ AMP + TPP + H+ in the cytosol. Thiamine Pyrophosphokinase (EC 2.7.6.2), encoded by gvg:HMPREF0421_21167.
- H2O + TPP ⇌ Phosphate + H+ + Thiamine phosphate in the cytosol. Thiamin Diphosphate Phosphohydrolase (EC 3.6.1.15), encoded by psuu:Psuf_007680.